Glutamate metabolism in an organism or community that the file does not name
Subsystem of AspWSBS2006 (maureencarey/paradigm), a genome-scale metabolic model of an organism or community that the file does not name. It holds 6 reactions and 4 genes.
The model file names no subsystems; reactions are grouped by the subsystem or pathway that their identifiers have in BiGG, VMH, KEGG or MetaCyc, so a group may be only a fragment of its pathway.

- N-Acetyl-D-glucosamine 1-phosphate + H+ + UTP -> Diphosphate + UDP-N-acetyl-D-galactosamine in the cytosol. UDP N acetylglucosamine diphosphorylase (EC 2.7.7.23), encoded by A8A55_2258-t41_1-p1.
- UDP-N-acetyl-D-galactosamine -> Chitin monomer + H+ + UDP in the cytosol. Chitin synthase, encoded by A8A55_0109-t41_1-p1.
- 2-Oxoglutarate + L-Glutamine + H+ + NADPH -> 2 L-Glutamate + NADP+ in the cytosol. Glutamate synthase (NADPH) (EC 1.4.1.13), encoded by A8A55_1990-t41_1-p1.
- L-Glutamate + H2O + NAD+ -> 2-Oxoglutarate + H+ + NADH + Ammonium in the cytosol. Glutamate dehydrogenase  NAD (EC 1.4.1.4, 1.4.1.3, 1.4.1.2), encoded by A8A55_0971-t41_1-p1.
- 2-Oxoglutarate + L-Glutamine + H+ + NADH -> 2 L-Glutamate + NAD+ in the cytosol. Glutamate synthase  NADH2 (EC 1.4.1.14), encoded by A8A55_1990-t41_1-p1.
- 2-Oxoglutarate + Coenzyme ferredoxin 420-2 (reduced) + L-Glutamine -> Coenzyme ferredoxin 420-2 (oxidized) + 2 L-Glutamate in the cytosol. GLUS F420, encoded by A8A55_1990-t41_1-p1.